Enterobacter-Hormaechei (paromita98/RECONSTRUCTION-OF-GENOME-SCALE-METABOLIC-MODEL): chitin degradation II (Vibrio)
Organism: Enterobacter hormaechei
8 reactions and 1 gene.

1. chitobiose N-acetylglucosaminohydrolase (rxn00016_c0), EC 3.2.1.52, 3.2.1.29, 3.2.1.30
   H2O + Chitobiose → 2 N-Acetyl-D-glucosamine  (cytosol)
   Genes: NZ_CP035385_1_1725103_1726119

2. beta-D-Galactosyl-1,4-beta-D-glucosylceramide N-acetylhexosaminohydrolase (rxn02495_c0), EC 3.2.1.52, 3.2.1.29, 3.2.1.30
   H2O + GA2 → LacCer + N-Acetyl-D-chondrosamine  (cytosol)
   Genes: NZ_CP035385_1_1725103_1726119

3. Trihexosylceramide N-acetylhexosaminohydrolase (rxn02922_c0), EC 3.2.1.52, 3.2.1.29, 3.2.1.30
   H2O + Globoside → N-Acetyl-D-chondrosamine + Trihexosylceramide  (cytosol)
   Genes: NZ_CP035385_1_1725103_1726119

4. N-Acetyl-D-galactosaminyl-(N-acetylneuraminyl)-D-galactosyl-D- glucosylceramide N-acetylhexosaminohydrolase (rxn06737_c0), EC 3.2.1.52, 3.2.1.29, 3.2.1.30
   H2O + GM2 → N-Acetyl-D-chondrosamine + GM3  (cytosol)
   Genes: NZ_CP035385_1_1725103_1726119

5. chitobiose N-acetylglucosaminohydrolase (rxn15005_c0), EC 3.2.1.52, 3.2.1.29, 3.2.1.30
   H2O + Chitobiose → 2 N-Acetyl-beta-D-glucosamine  (cytosol)
   Genes: NZ_CP035385_1_1725103_1726119

6. beta-D-Galactosyl-1,4-beta-D-glucosylceramide N-acetylhexosaminohydrolase (rxn15406_c0), EC 3.2.1.52, 3.2.1.29, 3.2.1.30
   H2O + GA2 → LacCer + N-Acetyl-beta-D-galactosamine  (cytosol)
   Genes: NZ_CP035385_1_1725103_1726119

7. Trihexosylceramide N-acetylhexosaminohydrolase (rxn15451_c0), EC 3.2.1.52, 3.2.1.29, 3.2.1.30
   H2O + Globoside → Trihexosylceramide + N-Acetyl-beta-D-galactosamine  (cytosol)
   Genes: NZ_CP035385_1_1725103_1726119

8. N-Acetyl-D-galactosaminyl-(N-acetylneuraminyl)-D-galactosyl-D- glucosylceramide N-acetylhexosaminohydrolase (rxn15478_c0), EC 3.2.1.52, 3.2.1.29, 3.2.1.30
   H2O + GM2 → GM3 + N-Acetyl-beta-D-galactosamine  (cytosol)
   Genes: NZ_CP035385_1_1725103_1726119